filtered-Reactions.tbl (DriesClose/Validation-PaRMMoSaHN): folate transformations I
Organism: an organism or community that the file does not name
5 reactions and 3 genes.

reaction | equation | compartment | EC | gene rule | PMID
rxn00907_c0: 5,10-methylenetetrahydrofolate:NADP+ oxidoreductase | NADP + 5-10-Methylenetetrahydrofolate <=> NADPH + 5-10-Methenyltetrahydrofolate | cytosol | 1.5.1.5 | EABAIN_04590 | -
rxn01211_c0: 5,10-Methenyltetrahydrofolate 5-hydrolase(decyclizing) | H2O + 5-10-Methenyltetrahydrofolate <=> H+ + 10-Formyltetrahydrofolate | cytosol | 3.5.4.9 | EABAIN_04590 | -
rxn00690_c0: Formate:tetrahydrofolate ligase (ADP-forming) | ATP + Formate + Tetrahydrofolate => Phosphate + ADP + 10-Formyltetrahydrofolate | cytosol | 6.3.4.3 | EABAIN_05345 | -
rxn00692_c0: 5,10-Methylenetetrahydrofolate:glycine hydroxymethyltransferase | H2O + Glycine + 5-10-Methylenetetrahydrofolate <=> L-Serine + Tetrahydrofolate | cytosol | 2.1.2.1 | EABAIN_03080 | -
rxn15964_c0: 5,10-methylenetetrahydromethanopterin:glycine hydroxymethyltransferase | L-Serine + H4MPT => H2O + Glycine + 5,10-Methylenetetrahydromethanopterin | cytosol | 2.1.2.1 | EABAIN_03080 | - Closed in the default model.

Genes: EABAIN_05345, EABAIN_03080, EABAIN_04590